One subsystem of KBase model GCF_000759475.1, a genome-scale metabolic model of Pantoea rwandensis: 61 reactions and 42 genes.
The model file names no subsystems; reactions are grouped by the subsystem or pathway that their identifiers have in BiGG, VMH, KEGG or MetaCyc, so a group may be only a fragment of its pathway.

- ATP + CMP + H+ <-> ADP + CDP in the cytosol. ATP:CMP phosphotransferase (EC 2.7.4.14, 2.7.4.25), encoded by LH22_RS15130.
- CDP + trdrd -> H2O + dCDP + trdox in the cytosol. 2'-Deoxycytidine diphosphate:oxidized-thioredoxin 2'-oxidoreductase (EC 1.17.4.1), encoded by LH22_RS08820 or (LH22_RS07275 and LH22_RS07285 and LH22_RS07280) or LH22_RS08825.
- ATP + dCDP <-> ADP + dCTP in the cytosol. ATP:dCDP phosphotransferase (EC 2.7.4.6), encoded by LH22_RS07700.
- dCTP + Cytidine <-> CMP + H+ + dCDP in the cytosol. dCTP:cytidine 5'-phosphotransferase (EC 2.7.1.48), encoded by LH22_RS09310.
- ATP + H+ + dCMP <-> ADP + dCDP in the cytosol. ATP:dCMP phosphotransferase (EC 2.7.4.14, 2.7.4.25), encoded by LH22_RS15130.
- Uridine + dCTP <-> H+ + UMP + dCDP in the cytosol. dCTP:uridine 5'-phosphotransferase (EC 2.7.1.48), encoded by LH22_RS09310.
- dATP + Uridine <-> H+ + UMP + dADP in the cytosol. dATP:uridine 5'-phosphotransferase (EC 2.7.1.48), encoded by LH22_RS09310.
- H2O + UDP-glucose <-> 2 H+ + Glucose-1-phosphate + UMP in the cytosol. UDP-glucose glucophosphohydrolase (EC 3.6.1.45, 3.6.1.8, 3.6.1.9), encoded by LH22_RS16830.
- Uridine + TTP <-> H+ + UMP + dTDP in the cytosol. dTTP:uridine 5'-phosphotransferase (EC 2.7.1.48), encoded by LH22_RS09310.
- H2O + UMP -> Phosphate + Uridine in the cytosol. Uridine 5'-monophosphate phosphohydrolase (EC 3.1.3.5), encoded by LH22_RS16830.
- UTP + Uridine <-> UDP + H+ + UMP in the cytosol. UTP:uridine 5'-phosphotransferase (EC 2.7.1.48), encoded by LH22_RS09310.
- dGTP + Uridine <-> H+ + UMP + dGDP in the cytosol. dGTP:uridine 5'-phosphotransferase (EC 2.7.1.48), encoded by LH22_RS09310.
- GTP + Uridine <-> GDP + H+ + UMP in the cytosol. GTP:uridine 5'-phosphotransferase (EC 2.7.1.48), encoded by LH22_RS09310.
- ATP + Uridine <-> ADP + H+ + UMP in the cytosol. ATP:uridine 5'-phosphotransferase (EC 2.7.1.48), encoded by LH22_RS09310.
- Uridine + dUTP <-> H+ + UMP + dUDP in the cytosol. dUTP:uridine 5'-phosphotransferase (EC 2.7.1.48), encoded by LH22_RS09310.
- ITP + Uridine <-> H+ + IDP + UMP in the cytosol. ITP:uridine 5'-phosphotransferase (EC 2.7.1.48), encoded by LH22_RS09310.
- ITP + Cytidine <-> CMP + H+ + IDP in the cytosol. ITP:cytidine 5'-phosphotransferase (EC 2.7.1.48), encoded by LH22_RS15130.
- dUTP + Cytidine <-> CMP + H+ + dUDP in the cytosol. dUTP:cytidine 5'-phosphotransferase (EC 2.7.1.48), encoded by LH22_RS09310.
- ATP + dUDP <-> ADP + dUTP in the cytosol. ATP:dUDP phosphotransferase (EC 2.7.4.6), encoded by LH22_RS07700.
- H2O + dUTP -> PPi + 2 H+ + dUMP in the cytosol. dUTP nucleotidohydrolase (EC 3.6.1.19, 3.6.1.23), encoded by LH22_RS02675.
- ATP + Deoxyuridine <-> ADP + H+ + dUMP in the cytosol. ATP:deoxyuridine 5'-phosphotransferase (EC 2.7.1.21), encoded by LH22_RS11400.
- H2O + dUMP -> Phosphate + Deoxyuridine in the cytosol. 2'-Deoxyuridine 5'-monophosphate phosphohydrolase (EC 3.1.3.5), encoded by LH22_RS16830 or LH22_RS06865.
- Phosphate + Deoxyuridine <-> Uracil + deoxyribose-1-phosphate in the cytosol. deoxyuridine:orthophosphate 2-deoxy-D-ribosyltransferase (EC 2.4.2.1, 2.4.2.23, 2.4.2.3), encoded by LH22_RS05580.
- Uracil + ribose-5-phosphate -> H2O + Pseudouridine 5'-phosphate in the cytosol. uracil hydro-lyase (adding D-ribose 5-phosphate;pseudouridine-5'-phosphate-forming) (EC 3.2.-.-, 4.2.1.70), encoded by (LH22_RS08590 and LH22_RS19165) or (LH22_RS07165 and LH22_RS18480 and LH22_RS14180 and LH22_RS14380 and LH22_RS08960 and LH22_RS11545).
- Uracil + PRPP -> PPi + H+ + UMP in the cytosol. UMP:diphosphate phospho-alpha-D-ribosyltransferase (EC 2.4.2.9), encoded by LH22_RS07860.
- Phosphate + Uridine <-> Uracil + Ribose 1-phosphate in the cytosol. Uridine:phosphate alpha-D-ribosyltransferase (EC 2.4.2.2, 2.4.2.3), encoded by LH22_RS01320.
- Phosphate + Thymidine <-> Thymine + deoxyribose-1-phosphate in the cytosol. thymidine:phosphate deoxy-alpha-D-ribosyltransferase (EC 2.4.2.2, 2.4.2.4), encoded by LH22_RS05570.
- 5-10-Methylenetetrahydrofolate + dUMP -> dTMP + Dihydrofolate in the cytosol. 5,10-Methylenetetrahydrofolate:dUMP C-methyltransferase (EC 2.1.1.45), encoded by LH22_RS06570.
- H2O + dTMP -> Phosphate + Thymidine in the cytosol. Thymidylate 5'-phosphohydrolase (EC 3.1.3.35, 3.1.3.5), encoded by LH22_RS16830.
- ATP + Thymidine <-> ADP + H+ + dTMP in the cytosol. ATP:thymidine 5'-phosphotransferase (EC 2.7.1.21), encoded by LH22_RS11400.
- ATP + H+ + dTMP <-> ADP + dTDP in the cytosol. ATP:dTMP phosphotransferase (EC 2.7.4.12, 2.7.4.13, 2.7.4.9), encoded by LH22_RS14320.
- TTP + Cytidine <-> CMP + H+ + dTDP in the cytosol. dTTP:cytidine 5'-phosphotransferase (EC 2.7.1.48), encoded by LH22_RS09310.
- ATP + dTDP <-> ADP + TTP in the cytosol. ATP:dTDP phosphotransferase (EC 2.7.4.6), encoded by LH22_RS07700.
- dGTP + Cytidine <-> CMP + H+ + dGDP in the cytosol. dGTP:cytidine 5'-phosphotransferase (EC 2.7.1.48), encoded by LH22_RS09310.
- dATP + Cytidine <-> CMP + H+ + dADP in the cytosol. dATP:cytidine 5'-phosphotransferase (EC 2.7.1.48), encoded by LH22_RS09310.
- H2O + H+ + dCTP -> NH3 + dUTP in the cytosol. dCTP aminohydrolase (EC 3.5.4.13), encoded by LH22_RS09315.
- NADPH + H+ + trdox <-> NADP + trdrd in the cytosol. NADPH:oxidized-thioredoxin oxidoreductase (EC 1.6.4.5, 1.8.1.9), encoded by LH22_RS15195.
- CTP + trdrd -> H2O + dCTP + trdox in the cytosol. 2'-Deoxyuridine 5'-triphosphate:oxydized-thioredoxin 2'-oxidoreductase (EC 1.17.4.2), encoded by LH22_RS19085.
- UTP + trdrd -> H2O + dUTP + trdox in the cytosol. 2'-Deoxyuridine 5'-triphosphate:oxydized-thioredoxin 2'-oxidoreductase (EC 1.17.4.2), encoded by LH22_RS19085.
- UDP + trdrd -> H2O + dUDP + trdox in the cytosol. 2'-Deoxyuridine 5'-diphosphate:oxidized-thioredoxin 2'-oxidoreductase (EC 1.17.4.1), encoded by LH22_RS08820 or (LH22_RS07285 and LH22_RS07280 and LH22_RS07275) or LH22_RS08825.
- ATP + CDP <-> ADP + CTP in the cytosol. ATP:CDP phosphotransferase (EC 2.7.4.6), encoded by LH22_RS07700.
- ATP + NH3 + UTP <-> ADP + Phosphate + CTP + 2 H+ in the cytosol. UTP:ammonia ligase(ADP-forming) (EC 6.3.4.2), encoded by LH22_RS13280 and LH22_RS06770.
- H2O + CTP + H+ -> NH3 + UTP in the cytosol. CTP aminohydrolase (EC 3.5.4.13), encoded by LH22_RS09315.
- H2O + ATP + L-Glutamine + UTP -> ADP + Phosphate + L-Glutamate + CTP + 2 H+ in the cytosol. UTP:L-glutamine amido-ligase (ADP-forming) (EC 6.3.4.2), encoded by LH22_RS13280 and LH22_RS06770.
- UTP + Cytidine <-> UDP + CMP + H+ in the cytosol. UTP:cytidine 5'-phosphotransferase (EC 2.7.1.48), encoded by LH22_RS09310.
- ATP + UDP <-> ADP + UTP in the cytosol. ATP:UDP phosphotransferase (EC 2.7.4.6), encoded by LH22_RS07700.
- H2O + dCMP -> Phosphate + Deoxycytidine in the cytosol. 2'-Deoxycytidine 5'-monophosphate phosphohydrolase (EC 3.1.3.-, 3.1.3.5), encoded by LH22_RS16830.
- H2O + H+ + Deoxycytidine -> NH3 + Deoxyuridine in the cytosol. Deoxycytidine aminohydrolase (EC 3.5.4.14, 3.5.4.5), encoded by LH22_RS09140.
- H2O + H+ + Cytosine -> NH3 + Uracil in the cytosol. Cytosine aminohydrolase (EC 3.5.4.1), encoded by LH22_RS03845.
- PRPP + Orotate -> PPi + H+ + Orotidylic acid in the cytosol. Orotidine-5'-phosphate:diphosphate phospho-alpha-D-ribosyl-transferase (EC 2.4.2.10), encoded by LH22_RS02665.
- H+ + Orotidylic acid -> CO2 + UMP in the cytosol. orotidine-5'-phosphate carboxy-lyase (UMP-forming) (EC 4.1.1.23), encoded by LH22_RS11610.
- H2O + S-Dihydroorotate <-> H+ + N-Carbamoyl-L-aspartate in the cytosol. (S)-Dihydroorotate amidohydrolase (EC 3.5.2.3), encoded by LH22_RS01975 and LH22_RS14495.
- H2O + 2',3'-Cyclic CMP -> H+ + 3'-CMP in the cytosol. 2',3'-Cyclic CMP 3'-nucleotidohydrolase (EC 3.1.4.16), encoded by LH22_RS04610.
- H2O + CMP -> Phosphate + Cytidine in the cytosol. Cytidine-5'-monophosphate phosphohydrolase (EC 3.1.3.5, 3.1.3.91), encoded by LH22_RS16830.
- GTP + Cytidine <-> GDP + CMP + H+ in the cytosol. GTP:cytidine 5'-phosphotransferase (EC 2.7.1.-, 2.7.1.48), encoded by LH22_RS09310.
- ATP + Cytidine <-> ADP + CMP + H+ in the cytosol. ATP:cytidine 5'-phosphotransferase (EC 2.7.1.-, 2.7.1.213, 2.7.1.48), encoded by LH22_RS09310.
- H2O + H+ + Cytidine -> NH3 + Uridine in the cytosol. Cytidine aminohydrolase (EC 3.5.4.5), encoded by LH22_RS09140.
- H2O + 2',3'-Cyclic UMP -> H+ + 3'-UMP in the cytosol. 2',3'-Cyclic UMP 3'-nucleotidohydrolase (EC 3.1.4.16), encoded by LH22_RS04610.
- H2O + H+ + 5-Methylcytosine -> NH3 + Thymine in the cytosol. 5-Methylcytosine aminohydrolase (EC 3.5.4.1), encoded by LH22_RS03845.
- H2O + 2 ATP + L-Glutamine + H2CO3 -> 2 ADP + Phosphate + L-Glutamate + 2 H+ + Carbamoylphosphate in the cytosol. hydrogen-carbonate:L-glutamine amido-ligase (ADP-forming, carbamate-phosphorylating) (EC 6.3.5.5), encoded by LH22_RS18535 and LH22_RS18530.
- L-Aspartate + Carbamoylphosphate -> Phosphate + H+ + N-Carbamoyl-L-aspartate in the cytosol. Carbamoyl-phosphate:L-aspartate carbamoyltransferase (EC 2.1.3.2), encoded by LH22_RS19065 or LH22_RS19070.

Subsystem: Pyrimidine metabolism